Folate biosynthesis in Mycoplasma suis str. Illinois
Subsystem of KBase model GCF_000179035.2, a genome-scale metabolic model of Mycoplasma suis str. Illinois. It holds 4 reactions.
The model file names no subsystems; reactions are grouped by the subsystem or pathway that their identifiers have in BiGG, VMH, KEGG or MetaCyc, so a group may be only a fragment of its pathway.

- 3 H2O + 7,8-Dihydroneopterin 3'-triphosphate -> 3 Phosphate + 3 H+ + Dihydroneopterin in the cytosol. 2-Amino-4-hydroxy-6-(erythro-1,2,3-trihydroxypropyl) dihydropteridine triphosphate phosphohydrolase (alkaline optimum) (EC 3.1.3.1), no gene assigned. KEGG R04620.
- Dihydroneopterin -> Glycolaldehyde + 6-hydroxymethyl dihydropterin in the cytosol. 2-amino-4-hydroxy-6-(D-erythro-1,2,3-trihydroxypropyl)-7,8-dihydropteridine glycolaldehyde-lyase (EC 4.1.2.25), no gene assigned. KEGG R03504.
- ABEE + 6-hydroxymethyl dihydropterin -> H2O + Dihydropteroate in the cytosol. 2-amino-4-hydroxy-6-hydroxymethyl-7,8-dihydropteridine:4-aminobenzoate 2-amino-4-hydroxydihydropteridine-6-methenyltransferase (EC 2.5.1.15), no gene assigned. KEGG R03066.
- ATP + L-Glutamate + Dihydropteroate -> ADP + Phosphate + H+ + Dihydrofolate in the cytosol. 7,8-dihydropteroate:L-glutamate ligase (ADP-forming) (EC 6.3.2.12, 6.3.2.17), no gene assigned. KEGG R02237.